Cardiolipin Biosynthesis CL(18:1(9Z)/16:1(9Z)/20:5(5Z,8Z,11Z,14Z,17Z)/18:1(9Z)) (SMP0214361, PW216054)

Organism: Homo sapiens
Category: Metabolite Pathway / Metabolic

Reactions among these elements:
1. Dihydroxyacetone phosphate + NADH => Glycerol 3-phosphate + NAD; catalyst: Glycerol-3-phosphate dehydrogenase [NAD(+)], cytoplasmic (GPD1)
2. Oleoyl-CoA + Glycerol 3-phosphate => Coenzyme A + LysoPA(18:1(9Z)/0:0); catalyst: Glycerol-3-phosphate acyltransferase (GPAM), glycerol-3-phosphate acyltransferase
3. LysoPA(18:1(9Z)/0:0) + Palmitoleyl-CoA => PA(18:1(9Z)/16:1(9Z)) + Coenzyme A; catalyst: 1-Acyl-sn-glycerol-3-phosphate acyltransferase epsilon (AGPAT5)
4. Cytidine triphosphate + PA(18:1(9Z)/16:1(9Z)) => Pyrophosphate + CDP-DG(18:1(9Z)/16:1(9Z)); catalyst: Phosphatidate cytidylyltransferase 2 (CDS2)
5. CDP-DG(18:1(9Z)/16:1(9Z)) + Glycerol 3-phosphate => PGP(18:1(9Z)/16:1(9Z)) + Cytidine monophosphate; catalyst: CDP-diacylglycerol--glycerol-3-phosphate 3-phosphatidyltransferase, mitochondrial (PGS1)

Proteins:
Glycerol-3-phosphate dehydrogenase [NAD(+)], cytoplasmic (GPD1, P21695); 1-Acyl-sn-glycerol-3-phosphate acyltransferase epsilon (AGPAT5, Q9NUQ2); Phosphatidate cytidylyltransferase 2 (CDS2, O95674); CDP-diacylglycerol--glycerol-3-phosphate 3-phosphatidyltransferase, mitochondrial (PGS1, Q32NB8); Phosphatidylglycerophosphatase and protein-tyrosine phosphatase 1 (PTPMT1, Q8WUK0); Cardiolipin synthase (CRLS1, Q9UJA2); Glycerol-3-phosphate acyltransferase

Genes in the diagram:
GPAM

Metabolites:
CDP-DG(18:1(9Z)/16:1(9Z)); Coenzyme A; Cytidine monophosphate; Cytidine triphosphate; Dihydroxyacetone phosphate; Glycerol 3-phosphate; Hydrogen Ion; LysoPA(18:1(9Z)/0:0); NAD; NADH; Oleoyl-CoA; PA(18:1(9Z)/16:1(9Z)); Palmitoleyl-CoA; PG(16:0/16:0); PGP(18:1(9Z)/16:1(9Z)); Phosphate; Pyrophosphate; Water

Description:
Cardiolipin (CL) is an important component of the inner mitochondrial membrane where it constitutes about 20% of the total lipid composition. It is essential for the optimal function of numerous enzymes that are involved in mitochondrial energy metabolism (Wikipedia). Cardiolipin biosynthesis occurs mainly in the mitochondria, but there also exists an alternative synthesis route for CDP-diacylglycerol that takes place in the endoplasmic reticulum. This second route may supplement this pathway. All membrane-localized enzymes are coloured dark green in the image. First, dihydroxyacetone phosphate (or glycerone phosphate) from glycolysis is used by the cytosolic enzyme glycerol-3-phosphate dehydrogenase [NAD(+)] to synthesize sn-glycerol 3-phosphate. Second, the mitochondrial outer membrane enzyme glycerol-3-phosphate acyltransferase esterifies an acyl-group to the sn-1 position of sn-glycerol 3-phosphate to form 1-acyl-sn-glycerol 3-phosphate (lysophosphatidic acid or LPA). Third, the enzyme 1-acyl-sn-glycerol-3-phosphate acyltransferase converts LPA into phosphatidic acid (PA or 1,2-diacyl-sn-glycerol 3-phosphate) by esterifying an acyl-group to the sn-2 position of the glycerol backbone. PA is then transferred to the inner mitochondrial membrane to continue cardiolipin synthesis. Fourth, magnesium-dependent phosphatidate cytidylyltransferase catalyzes the conversion of PA into CDP-diacylglycerol. Fifth, CDP-diacylglycerol--glycerol-3-phosphate 3-phosphatidyltransferase synthesizes phosphatidylglycerophosphate (PGP). Sixth, phosphatidylglycerophosphatase and protein-tyrosine phosphatase dephosphorylates PGP to form phosphatidylglycerol (PG). Last, cardiolipin synthase catalyzes the synthesis of cardiolipin by transferring a phosphatidyl group from a second CDP-diacylglycerol to PG. It requires a divalent metal cation cofactor.

References:
PMID 16678169, PMID 21173190, PMID 22409430, PMID 16460752, PMID 24549054, PMID 7772607, PMID 14702039, PMID 17974005